Oxidative Phosphorylation in an organism or community that the file does not name
Subsystem of bin16.mdl (vicru93/Community-scale-metabolic-modelling-in-AD), a genome-scale metabolic model of an organism or community that the file does not name. It holds 5 reactions and 7 genes.
The model file names no subsystems; reactions are grouped by the subsystem or pathway that their identifiers have in BiGG, VMH, KEGG or MetaCyc, so a group may be only a fragment of its pathway.

1. succinate dehyrdogenase (rxn10126_c0)
   FADH2 + Ubiquinone-8 => FAD + H+ + Ubiquinol-8  (cytosol)
   Genes: bin16_IDBA_re-assembly_contigs.fa_assembly.RAST.CDS.352_mRNA and bin16_IDBA_re-assembly_contigs.fa_assembly.RAST.CDS.352

2. NADH dehydrogenase (menaquinone-8 & 0 protons) (rxn08971_c0), EC 1.6.5.3
   NADH + H+ + Menaquinone 8 => NAD + Menaquinol 8  (cytosol)
   Genes: bin16_IDBA_re-assembly_contigs.fa_assembly.RAST.CDS.823_mRNA and bin16_IDBA_re-assembly_contigs.fa_assembly.RAST.CDS.823 and bin16_IDBA_re-assembly_contigs.fa_assembly.RAST.CDS.172

3. quinone reductase (rxn08976_c0), EC 1.6.5.3, 1.6.5.2
   NADH + H+ + 2-Demethylmenaquinone 8 => NAD + 2-Demethylmenaquinol 8  (cytosol)
   Genes: bin16_IDBA_re-assembly_contigs.fa_assembly.RAST.CDS.823_mRNA and bin16_IDBA_re-assembly_contigs.fa_assembly.RAST.CDS.823 and bin16_IDBA_re-assembly_contigs.fa_assembly.RAST.CDS.172

4. lactate oxidation (rxn08792_c0), EC 1.1.2.3
   L-Lactate + Ubiquinone-8 => Pyruvate + Ubiquinol-8  (cytosol)
   Genes: bin16_IDBA_re-assembly_contigs.fa_assembly.RAST.CDS.938 and bin16_IDBA_re-assembly_contigs.fa_assembly.RAST.CDS.938_mRNA

5. L-Lactate dehydrogenase (menaquinone) (rxn08793_c0), EC 1.1.2.3
   L-Lactate + Menaquinone 8 => Pyruvate + Menaquinol 8  (cytosol)
   Genes: bin16_IDBA_re-assembly_contigs.fa_assembly.RAST.CDS.938 and bin16_IDBA_re-assembly_contigs.fa_assembly.RAST.CDS.938_mRNA